A KEGG organism pathway
Organism: Burkholderia metallica (Prokaryotes > Bacteria > Betaproteobacteria > Burkholderia) (part 4 of 11)
Derived from the reference map by orthology, which does not show that the pathway is active here.

## Reaction sequence 40
1. Pimeloyl-[acyl-carrier protein] <=> 8-Amino-7-oxononanoate. Pimeloyl-[acyl-carrier protein] + L-Alanine <=> 8-Amino-7-oxononanoate + Acyl-carrier protein + CO2 (R10124, EC 2.3.1.47). Catalysed by 8-amino-7-oxononanoate synthase: WJ16_14920.
2. New starting compound: Pimeloyl-CoA <=> 8-Amino-7-oxononanoate. Pimeloyl-CoA + L-Alanine <=> 8-Amino-7-oxononanoate + CoA + CO2 (R03210, EC 2.3.1.47). Catalysed by 8-amino-7-oxononanoate synthase: WJ16_14920.
3. 8-Amino-7-oxononanoate <=> 7,8-Diaminononanoate. S-Adenosyl-L-methionine + 8-Amino-7-oxononanoate <=> S-Adenosyl-4-methylthio-2-oxobutanoate + 7,8-Diaminononanoate (R03231, EC 2.6.1.62). Catalysed by adenosylmethionine---8-amino-7-oxononanoate aminotransferase: WJ16_14915.
4. 7,8-Diaminononanoate <=> Dethiobiotin. ATP + 7,8-Diaminononanoate + CO2 <=> ADP + Orthophosphate + Dethiobiotin (R03182, EC 6.3.3.3). Catalysed by dethiobiotin synthetase: WJ16_14925.
5. Dethiobiotin <=> Biotin. Dethiobiotin + Sulfur donor + 2 S-Adenosyl-L-methionine + 2 e- + 2 H+ <=> Biotin + 2 L-Methionine + 2 5'-Deoxyadenosine (R01078, EC 2.8.1.6). Catalysed by biotin synthase: WJ16_14930.

## Reaction sequence 41
1. 3,4-Dihydroxyphenylacetate <=> 2-Hydroxy-5-carboxymethylmuconate semialdehyde. 3,4-Dihydroxyphenylacetate + Oxygen <=> 2-Hydroxy-5-carboxymethylmuconate semialdehyde (R03303, EC 1.13.11.15). Catalysed by 3,4-dihydroxyphenylacetate 2,3-dioxygenase: WJ16_25235.
2. 2-Hydroxy-5-carboxymethylmuconate semialdehyde <=> 5-Carboxymethyl-2-hydroxymuconate. 2-Hydroxy-5-carboxymethylmuconate semialdehyde + NAD+ + H2O <=> 5-Carboxymethyl-2-hydroxymuconate + NADH + H+ (R04418, EC 1.2.1.60). Catalysed by 5-carboxymethyl-2-hydroxymuconic-semialdehyde dehydrogenase: WJ16_25230.
3. 5-Carboxymethyl-2-hydroxymuconate <=> 5-Carboxy-2-oxohept-3-enedioate (R04379, EC 5.3.3.10). Catalysed by 5-carboxymethyl-2-hydroxymuconate isomerase: WJ16_25240.
4. 5-Carboxy-2-oxohept-3-enedioate <=> 2-Hydroxyhepta-2,4-dienedioate. 5-Carboxy-2-oxohept-3-enedioate <=> 2-Hydroxyhepta-2,4-dienedioate + CO2 (R04380, EC 4.1.1.68). Catalysed by 5-oxopent-3-ene-1,2,5-tricarboxylate decarboxylase / 2-hydroxyhepta-2,4-diene-1,7-dioate isomerase: WJ16_25220, WJ16_25225.
5. 2-Hydroxyhepta-2,4-dienedioate <=> 2-Oxohept-3-enedioate. 2-Oxohept-3-enedioate <=> 2-Hydroxyhepta-2,4-dienedioate (R04134, EC 5.3.3.-). Catalysed by 5-oxopent-3-ene-1,2,5-tricarboxylate decarboxylase / 2-hydroxyhepta-2,4-diene-1,7-dioate isomerase: WJ16_25220, WJ16_25225.

## Reaction sequence 42
1. D-Galactonate <=> 2-Dehydro-3-deoxy-D-galactonate. D-Galactonate <=> 2-Dehydro-3-deoxy-D-galactonate + H2O (R03033, EC 4.2.1.6). Catalysed by galactonate dehydratase: WJ16_13695, WJ16_17745.
2. 2-Dehydro-3-deoxy-D-galactonate <=> 2-Dehydro-3-deoxy-6-phospho-D-galactonate. ATP + 2-Dehydro-3-deoxy-D-galactonate <=> ADP + 2-Dehydro-3-deoxy-6-phospho-D-galactonate (R03387, EC 2.7.1.58). Catalysed by 2-dehydro-3-deoxygalactonokinase: WJ16_02700.
3. 2-Dehydro-3-deoxy-6-phospho-D-galactonate <=> D-Glyceraldehyde 3-phosphate. 2-Dehydro-3-deoxy-6-phospho-D-galactonate <=> Pyruvate + D-Glyceraldehyde 3-phosphate (R01064, EC 4.1.2.21). Catalysed by 2-dehydro-3-deoxyphosphogalactonate aldolase: WJ16_02705.
4. D-Glyceraldehyde 3-phosphate <=> 3-Phospho-D-glyceroyl phosphate. Reaction R01061 (gapA), as in step 5 of reaction sequence 15.
5. 3-Phospho-D-glyceroyl phosphate <=> 3-Phospho-D-glycerate. Reaction R01512 (WJ16_13480), as in step 4 of reaction sequence 15.

## Reaction sequence 43
1. L-Arginine <=> N2-Succinyl-L-arginine. Succinyl-CoA + L-Arginine <=> CoA + N2-Succinyl-L-arginine (R00832, EC 2.3.1.109). Catalysed by arginine N-succinyltransferase: WJ16_05570, WJ16_05575.
2. N2-Succinyl-L-arginine <=> N2-Succinyl-L-ornithine. N2-Succinyl-L-arginine + 2 H2O <=> N2-Succinyl-L-ornithine + CO2 + 2 Ammonia (R04189, EC 3.5.3.23). Catalysed by succinylarginine dihydrolase: WJ16_05585.
3. N2-Succinyl-L-ornithine <=> N-Succinyl-L-glutamate 5-semialdehyde. N2-Succinyl-L-ornithine + 2-Oxoglutarate <=> N-Succinyl-L-glutamate 5-semialdehyde + L-Glutamate (R04217, EC 2.6.1.81). Catalysed by succinylornithine aminotransferase: WJ16_05565.
4. N-Succinyl-L-glutamate 5-semialdehyde <=> N-Succinyl-L-glutamate. N-Succinyl-L-glutamate 5-semialdehyde + NAD+ + H2O <=> N-Succinyl-L-glutamate + NADH + H+ (R05049, EC 1.2.1.71). Catalysed by succinylglutamic semialdehyde dehydrogenase: astD (WJ16_05580).
5. N-Succinyl-L-glutamate <=> L-Glutamate. N-Succinyl-L-glutamate + H2O <=> L-Glutamate + Succinate (R00411, EC 3.5.1.96). Catalysed by succinylglutamate desuccinylase: WJ16_05590.

## Reaction sequence 44
1. GTP <=> (8S)-3',8-Cyclo-7,8-dihydroguanosine 5'-triphosphate. GTP + S-Adenosyl-L-methionine + Reduced acceptor <=> (8S)-3',8-Cyclo-7,8-dihydroguanosine 5'-triphosphate + 5'-Deoxyadenosine + L-Methionine + Acceptor (R09394, EC 4.1.99.22). Catalysed by GTP 3',8-cyclase: WJ16_05200, WJ16_17865.
2. (8S)-3',8-Cyclo-7,8-dihydroguanosine 5'-triphosphate <=> Precursor Z. (8S)-3',8-Cyclo-7,8-dihydroguanosine 5'-triphosphate + H2O <=> Precursor Z + Diphosphate (R11372, EC 4.6.1.17). Catalysed by cyclic pyranopterin monophosphate synthase: moaC (WJ16_13530).
3. Precursor Z <=> Molybdopterin. Precursor Z + 2 Thiocarboxy-[sulfur-carrier protein] <=> Molybdopterin + 2 Sulfur-carrier protein (R09395, EC 2.8.1.12). Catalysed by molybdopterin synthase catalytic subunit: WJ16_09480, WJ16_17860.
4. Molybdopterin <=> Adenylated molybdopterin. ATP + Molybdopterin <=> Diphosphate + Adenylated molybdopterin (R09726, EC 2.7.7.75). Catalysed by molybdopterin adenylyltransferase: WJ16_05045.
5. Adenylated molybdopterin <=> Molybdoenzyme molybdenum cofactor. Adenylated molybdopterin + Molybdate <=> Molybdoenzyme molybdenum cofactor + AMP + H2O (R09735, EC 2.10.1.1). Catalysed by molybdopterin molybdotransferase: WJ16_05190, WJ16_09490, WJ16_17870.

## Reaction sequence 45
1. IMP <=> N6-(1,2-Dicarboxyethyl)-AMP. GTP + IMP + L-Aspartate <=> GDP + Orthophosphate + N6-(1,2-Dicarboxyethyl)-AMP (R01135, EC 6.3.4.4). Catalysed by adenylosuccinate synthase: WJ16_09235.
2. N6-(1,2-Dicarboxyethyl)-AMP <=> AMP. N6-(1,2-Dicarboxyethyl)-AMP <=> Fumarate + AMP (R01083, EC 4.3.2.2). Catalysed by adenylosuccinate lyase: WJ16_02945.
3. AMP <=> ADP. ATP + AMP <=> 2 ADP (R00127, EC 2.7.4.3). Catalysed by adenylate kinase: WJ16_13080.
4. ADP <=> ATP. ATP + NDP <=> ADP + Nucleoside triphosphate (R00331, EC 2.7.4.6). Catalysed by nucleoside-diphosphate kinase: WJ16_09305.

## Reaction sequence 46
1. L-Arginine <=> Agmatine. L-Arginine <=> Agmatine + CO2 (R00566, EC 4.1.1.19). Catalysed by arginine decarboxylase: WJ16_12510, WJ16_29225.
2. Agmatine <=> Putrescine. Agmatine + H2O <=> Putrescine + Urea (R01157, EC 3.5.3.11). Catalysed by agmatinase: WJ16_05870, WJ16_27825.
3. New starting compound: S-Adenosyl-L-methionine <=> S-Adenosylmethioninamine. S-Adenosyl-L-methionine + H+ <=> S-Adenosylmethioninamine + CO2 (R00178, EC 4.1.1.50). Catalysed by S-adenosylmethionine decarboxylase: WJ16_29040.
4. S-Adenosylmethioninamine + Putrescine <=> Spermidine. S-Adenosylmethioninamine + Putrescine <=> 5'-Methylthioadenosine + Spermidine (R01920, EC 2.5.1.16). Catalysed by spermidine synthase: WJ16_02800, WJ16_18255, WJ16_29060.

## Reaction sequence 47
1. D-Ribulose 5-phosphate <=> D-Arabinose 5-phosphate. D-Arabinose 5-phosphate <=> D-Ribulose 5-phosphate (R01530, EC 5.3.1.13). Catalysed by arabinose-5-phosphate isomerase: WJ16_14195.
2. D-Arabinose 5-phosphate <=> 3-Deoxy-D-manno-octulosonate 8-phosphate. 3-Deoxy-D-manno-octulosonate 8-phosphate + Orthophosphate <=> Phosphoenolpyruvate + D-Arabinose 5-phosphate + H2O (R03254, EC 2.5.1.55). Catalysed by 2-dehydro-3-deoxyphosphooctonate aldolase (KDO 8-P synthase): WJ16_10870.
3. 3-Deoxy-D-manno-octulosonate 8-phosphate <=> 3-Deoxy-D-manno-octulosonate. 3-Deoxy-D-manno-octulosonate 8-phosphate + H2O <=> 3-Deoxy-D-manno-octulosonate + Orthophosphate (R03350, EC 3.1.3.45). Catalysed by 3-deoxy-D-manno-octulosonate 8-phosphate phosphatase (KDO 8-P phosphatase): WJ16_14200.
4. 3-Deoxy-D-manno-octulosonate <=> CMP-3-deoxy-D-manno-octulosonate. CTP + 3-Deoxy-D-manno-octulosonate <=> Diphosphate + CMP-3-deoxy-D-manno-octulosonate (R03351, EC 2.7.7.38). Catalysed by 3-deoxy-manno-octulosonate cytidylyltransferase (CMP-KDO synthetase): WJ16_13075.

## Reaction sequence 48
1. beta-D-Glucose 6-phosphate <=> D-Glucono-1,5-lactone 6-phosphate. Reaction R02736 (WJ16_04450, WJ16_31420), as in step 1 of reaction sequence 6.
2. D-Glucono-1,5-lactone 6-phosphate <=> 6-Phospho-D-gluconate. Reaction R02035 (WJ16_04445, WJ16_11280, WJ16_12065, WJ16_16210), as in step 2 of reaction sequence 6.
3. 6-Phospho-D-gluconate <=> 2-Dehydro-3-deoxy-6-phospho-D-gluconate. 6-Phospho-D-gluconate <=> 2-Dehydro-3-deoxy-6-phospho-D-gluconate + H2O (R02036, EC 4.2.1.12). Catalysed by phosphogluconate dehydratase: WJ16_02915.
4. 2-Dehydro-3-deoxy-6-phospho-D-gluconate <=> D-Glyceraldehyde 3-phosphate + Pyruvate (R05605, EC 4.1.2.14). Catalysed by 2-dehydro-3-deoxyphosphogluconate aldolase / (4S)-4-hydroxy-2-oxoglutarate aldolase: WJ16_02920.

## Reaction sequence 49
1. Sulfate <=> Adenylyl sulfate. ATP + Sulfate <=> Diphosphate + Adenylyl sulfate (R00529, EC 2.7.7.4). Catalysed by bifunctional enzyme CysN/CysC: WJ16_11265; sulfate adenylyltransferase subunit 1: WJ16_12705; sulfate adenylyltransferase subunit 2: WJ16_11260, WJ16_12710.
2. Adenylyl sulfate <=> 3'-Phosphoadenylyl sulfate. ATP + Adenylyl sulfate <=> ADP + 3'-Phosphoadenylyl sulfate (R00509, EC 2.7.1.25). Catalysed by adenylylsulfate kinase: WJ16_03565; bifunctional enzyme CysN/CysC: WJ16_11265.
3. 3'-Phosphoadenylyl sulfate <=> Sulfite. Thioredoxin + 3'-Phosphoadenylyl sulfate <=> Thioredoxin disulfide + Sulfite + Adenosine 3',5'-bisphosphate (R02021, EC 1.8.4.8). Catalysed by phosphoadenosine phosphosulfate reductase: WJ16_12715.
4. Sulfite <=> Hydrogen sulfide. Hydrogen sulfide + 3 NADP+ + 3 H2O <=> Sulfite + 3 NADPH + 3 H+ (R00858, EC 1.8.1.2). Catalysed by sulfite reductase (NADPH) flavoprotein alpha-component: WJ16_27165; sulfite reductase (NADPH) hemoprotein beta-component: WJ16_12725.

## Reaction sequence 50
1. Glycine + Lipoylprotein <=> [Protein]-S8-aminomethyldihydrolipoyllysine + CO2 (R03425, EC 1.4.4.2). Catalysed by glycine cleavage system P protein (glycine dehydrogenase): WJ16_00715.
2. [Protein]-S8-aminomethyldihydrolipoyllysine + Tetrahydrofolate <=> Dihydrolipoylprotein + 5,10-Methylenetetrahydrofolate + Ammonia (R04125, EC 2.1.2.10). Catalysed by glycine cleavage system T protein (aminomethyltransferase): WJ16_00725.
3. Dihydrolipoylprotein <=> Lipoylprotein. Dihydrolipoylprotein + NAD+ <=> Lipoylprotein + NADH + H+ (R03815, EC 1.8.1.4). Catalysed by dihydrolipoyl dehydrogenase: WJ16_05855, WJ16_07305, WJ16_11010.
4. From the substrate of step 2: Glycine + Tetrahydrofolate <=> Ammonia + 5,10-Methylenetetrahydrofolate. Glycine + Tetrahydrofolate + NAD+ <=> 5,10-Methylenetetrahydrofolate + Ammonia + CO2 + NADH + H+ (R01221, EC 1.4.1.27). Catalysed by glycine cleavage system P protein (glycine dehydrogenase): WJ16_00715; dihydrolipoyl dehydrogenase: WJ16_05855, WJ16_07305, WJ16_11010; glycine cleavage system T protein (aminomethyltransferase): WJ16_00725; glycine cleavage system H protein: WJ16_00720.

## Reaction sequence 51
1. Catechol <=> cis,cis-Muconate. Catechol + Oxygen <=> cis,cis-Muconate (R00817, EC 1.13.11.1). Catalysed by catechol 1,2-dioxygenase: WJ16_18190, WJ16_23005.
2. cis,cis-Muconate <=> (S)-5-Oxo-2,5-dihydrofuran-2-acetate (R06989, EC 5.5.1.1). Catalysed by muconate cycloisomerase: WJ16_18185, WJ16_23010.
3. (S)-5-Oxo-2,5-dihydrofuran-2-acetate <=> 2-Oxo-2,3-dihydrofuran-5-acetate (R06990, EC 5.3.3.4). Catalysed by muconolactone D-isomerase: WJ16_23000.
4. 2-Oxo-2,3-dihydrofuran-5-acetate <=> 3-Oxoadipate. 2-Oxo-2,3-dihydrofuran-5-acetate + H2O <=> 3-Oxoadipate (R02991, EC 3.1.1.24). Catalysed by 3-oxoadipate enol-lactonase: WJ16_20180.

## Reaction sequence 52
1. 3-Methyl-2-oxobutanoic acid + Acetyl-CoA <=> alpha-Isopropylmalate. alpha-Isopropylmalate + CoA <=> Acetyl-CoA + 3-Methyl-2-oxobutanoic acid + H2O (R01213, EC 2.3.3.13). Catalysed by 2-isopropylmalate synthase: WJ16_11750, WJ16_14330, WJ16_20695.
2. alpha-Isopropylmalate => (2R,3S)-3-Isopropylmalate. alpha-Isopropylmalate <=> 2-Isopropylmaleate + H2O (R03968, EC 4.2.1.33). Catalysed by 3-isopropylmalate/(R)-2-methylmalate dehydratase large subunit: WJ16_23850; 3-isopropylmalate/(R)-2-methylmalate dehydratase small subunit: WJ16_23860. Then: (2R,3S)-3-Isopropylmalate <=> 2-Isopropylmaleate + H2O (R04001, EC 4.2.1.33). Catalysed by 3-isopropylmalate/(R)-2-methylmalate dehydratase large subunit: WJ16_23850; 3-isopropylmalate/(R)-2-methylmalate dehydratase small subunit: WJ16_23860.
3. (2R,3S)-3-Isopropylmalate <=> 4-Methyl-2-oxopentanoate. (2R,3S)-3-Isopropylmalate + NAD+ <=> (2S)-2-Isopropyl-3-oxosuccinate + NADH + H+ (R04426, EC 1.1.1.85). Catalysed by 3-isopropylmalate dehydrogenase: WJ16_23865. Then: 4-Methyl-2-oxopentanoate + CO2 <=> (2S)-2-Isopropyl-3-oxosuccinate (R01652). Non-enzymatic.

## Reaction sequence 53 (genes listed for only part of it)
1. Acetyl-CoA <=> Malonyl-CoA. ATP + Acetyl-CoA + HCO3- <=> ADP + Orthophosphate + Malonyl-CoA (R00742, EC 6.4.1.2). Catalysed by acetyl-CoA carboxylase, biotin carboxylase subunit: WJ16_02635; acetyl-CoA carboxylase carboxyl transferase subunit alpha: WJ16_10700; acetyl-CoA carboxylase carboxyl transferase subunit beta: WJ16_23915; acetyl-CoA carboxylase biotin carboxyl carrier protein: WJ16_02640.
2. Malonyl-CoA <=> Malonyl-[acyl-carrier protein]. Malonyl-CoA + Acyl-carrier protein <=> CoA + Malonyl-[acyl-carrier protein] (R01626, EC 2.3.1.39). Catalysed by [acyl-carrier-protein] S-malonyltransferase: WJ16_05260, WJ16_06040.
3. From the substrate of step 1: Acetyl-CoA <=> Acetyl-[acyl-carrier protein]. Reaction R01624. No gene is listed for this step.
4. Acetyl-[acyl-carrier protein] + Malonyl-[acyl-carrier protein] <=> Acetoacetyl-[acp]. Reaction R04355 (WJ16_05275), as in step 1 of reaction sequence 1.
  Alternative to steps 3-4: Acetyl-CoA + Malonyl-[acyl-carrier protein] <=> Acetoacetyl-[acp]. Acetyl-CoA + Malonyl-[acyl-carrier protein] <=> Acetoacetyl-[acp] + CoA + CO2 (R10707, EC 2.3.1.180). Catalysed by 3-oxoacyl-[acyl-carrier-protein] synthase III: WJ16_05255.

## Reaction sequence 54
1. L-Tryptophan <=> 7-Chloro-L-tryptophan. L-Tryptophan + FADH2 + Cl- + Oxygen + H+ <=> 7-Chloro-L-tryptophan + FAD + 2 H2O (R09570, EC 1.14.19.9). Catalysed by tryptophan 7-halogenase: WJ16_17180.
2. 7-Chloro-L-tryptophan <=> Monodechloroaminopyrrolnitrin. 7-Chloro-L-tryptophan + Oxygen <=> Monodechloroaminopyrrolnitrin + CO2 + 2 H2O (R11105). Catalysed by monodechloroaminopyrrolnitrin synthase: WJ16_17185.
3. Monodechloroaminopyrrolnitrin <=> Aminopyrrolnitrin. Monodechloroaminopyrrolnitrin + FADH2 + Cl- + Oxygen + H+ <=> Aminopyrrolnitrin + FAD + 2 H2O (R11106, EC 1.14.19.-). Catalysed by tetracycline 7-halogenase / FADH2 O2-dependent halogenase: WJ16_17190.
4. Aminopyrrolnitrin <=> Pyrrolnitrin. Aminopyrrolnitrin + 2 NADPH + 2 Oxygen + 2 H+ <=> Pyrrolnitrin + 2 NADP+ + 2 H2O (R11107, EC 1.14.13.-). Catalysed by aminopyrrolnitrin oxygenase: WJ16_17195.

## Reaction sequence 55
1. D-Glucose 1-phosphate <=> dTDP-glucose. dTTP + D-Glucose 1-phosphate <=> Diphosphate + dTDP-glucose (R02328, EC 2.7.7.24). Catalysed by glucose-1-phosphate thymidylyltransferase: WJ16_03510, WJ16_04015.
2. dTDP-glucose <=> dTDP-4-oxo-6-deoxy-D-glucose. dTDP-glucose <=> dTDP-4-oxo-6-deoxy-D-glucose + H2O (R06513, EC 4.2.1.46). Catalysed by dTDP-glucose 4,6-dehydratase: WJ16_03500, WJ16_04010.
3. dTDP-4-oxo-6-deoxy-D-glucose <=> dTDP-4-dehydro-beta-L-rhamnose (R06514, EC 5.1.3.13). Catalysed by dTDP-4-dehydrorhamnose 3,5-epimerase: WJ16_03515, WJ16_04020.
4. dTDP-4-dehydro-beta-L-rhamnose <=> dTDP-L-rhamnose. dTDP-L-rhamnose + NADP+ <=> dTDP-4-dehydro-beta-L-rhamnose + NADPH + H+ (R02777, EC 1.1.1.133). Catalysed by dTDP-4-dehydrorhamnose reductase: WJ16_03505, WJ16_04025, WJ16_19550.

## Reaction sequence 56
1. Octanoyl-[acp] <=> [Lipoyl-carrier protein E2]-N6-octanoyl-L-lysine. Octanoyl-[acp] + Lipoyl-carrier protein E2 <=> [Lipoyl-carrier protein E2]-N6-octanoyl-L-lysine + Acyl-carrier protein (R12427, EC 2.3.1.181). Catalysed by lipoyl(octanoyl) transferase: WJ16_14695.
2. [Lipoyl-carrier protein E2]-N6-octanoyl-L-lysine <=> Enzyme N6-(dihydrolipoyl)lysine. [Lipoyl-carrier protein E2]-N6-octanoyl-L-lysine + [Fe-S] cluster scaffold protein carrying a [4Fe-4S]2+ cluster + 2 S-Adenosyl-L-methionine + 2 Reduced [2Fe-2S] ferredoxin + 8 H+ <=> Enzyme N6-(dihydrolipoyl)lysine + [Fe-S] cluster scaffold protein + 2 Hydrogen sulfide + 4 Fe2+ + 2 L-Methionine + 2 5'-Deoxyadenosine + 2 Oxidized [2Fe-2S] ferredoxin (R12423, EC 2.8.1.8). Catalysed by lipoyl synthase: WJ16_09410, WJ16_14690.
3. From the substrate of step 1: Octanoyl-[acp] <=> [Glycine cleavage system H]-N6-octanoyl-L-lysine. Octanoyl-[acp] + Glycine cleavage system H <=> [Glycine cleavage system H]-N6-octanoyl-L-lysine + Acyl-carrier protein (R12428, EC 2.3.1.181). Catalysed by lipoyl(octanoyl) transferase: WJ16_14695.
4. [Glycine cleavage system H]-N6-octanoyl-L-lysine <=> Dihydrolipoylprotein. [Glycine cleavage system H]-N6-octanoyl-L-lysine + [Fe-S] cluster scaffold protein carrying a [4Fe-4S]2+ cluster + 2 S-Adenosyl-L-methionine + 2 Reduced [2Fe-2S] ferredoxin + 8 H+ <=> Dihydrolipoylprotein + [Fe-S] cluster scaffold protein + 2 Hydrogen sulfide + 4 Fe2+ + 2 L-Methionine + 2 5'-Deoxyadenosine + 2 Oxidized [2Fe-2S] ferredoxin (R12424, EC 2.8.1.8). Catalysed by lipoyl synthase: WJ16_09410, WJ16_14690.

## Reaction sequence 57
1. Hydroxyproline <=> cis-4-Hydroxy-D-proline (R03296, EC 5.1.1.8). Catalysed by 4-hydroxyproline epimerase: WJ16_24810.
2. cis-4-Hydroxy-D-proline <=> 1-Pyrroline-4-hydroxy-2-carboxylate. cis-4-Hydroxy-D-proline + Acceptor <=> 1-Pyrroline-4-hydroxy-2-carboxylate + Reduced acceptor (R11428, EC 1.5.99.-). Catalysed by D-hydroxyproline dehydrogenase subunit beta: WJ16_24815; D-hydroxyproline dehydrogenase subunit alpha: WJ16_24825; D-hydroxyproline dehydrogenase subunit gamma: WJ16_24820.
3. 1-Pyrroline-4-hydroxy-2-carboxylate <=> 2,5-Dioxopentanoate. 1-Pyrroline-4-hydroxy-2-carboxylate + H2O <=> 2,5-Dioxopentanoate + Ammonia (R02280, EC 3.5.4.22). Catalysed by 1-pyrroline-4-hydroxy-2-carboxylate deaminase: WJ16_24805.
4. 2,5-Dioxopentanoate <=> 2-Oxoglutarate. 2,5-Dioxopentanoate + NADP+ + H2O <=> 2-Oxoglutarate + NADPH + H+ (R00264, EC 1.2.1.26, 1.2.1.3). Catalysed by aldehyde dehydrogenase (NAD+): WJ16_08955, WJ16_12450, WJ16_19400, WJ16_19460, WJ16_21300, WJ16_26300; 2,5-dioxopentanoate dehydrogenase: WJ16_24795, WJ16_31105.

## Reaction sequence 58
1. GMP <=> Guanosine. GMP + H2O <=> Guanosine + Orthophosphate (R01227, EC 3.1.3.5). Catalysed by 5'/3'-nucleotidase: WJ16_09345, WJ16_20795.
2. Guanosine <=> Guanine. Guanosine + Orthophosphate <=> Guanine + alpha-D-Ribose 1-phosphate (R02147, EC 2.4.2.1). Catalysed by purine-nucleoside/S-methyl-5'-thioadenosine phosphorylase / adenosine deaminase: WJ16_09185; purine/pyrimidine-nucleoside phosphorylase: WJ16_27390.
3. Guanine <=> Xanthine. Guanine + H2O <=> Xanthine + Ammonia (R01676, EC 3.5.4.3). Catalysed by guanine deaminase: WJ16_04735.
4. Xanthine <=> Urate. Reaction R02103 (WJ16_03800, WJ16_03805), as in step 1 of reaction sequence 29.

## Reaction sequence 59
1. 1,6-Anhydro-N-acetyl-beta-muramate <=> N-Acetylmuramic acid 6-phosphate. ATP + 1,6-Anhydro-N-acetyl-beta-muramate + H2O <=> ADP + N-Acetylmuramic acid 6-phosphate (R12755, EC 2.7.1.170). Catalysed by anhydro-N-acetylmuramic acid kinase: WJ16_03025.
2. N-Acetylmuramic acid 6-phosphate <=> N-Acetylmuramate. N-Acetylmuramic acid 6-phosphate + H2O <=> N-Acetylmuramate + Orthophosphate (R11785, EC 3.1.3.105). Catalysed by N-acetyl-D-muramate 6-phosphate phosphatase: WJ16_04830.
3. N-Acetylmuramate <=> N-Acetylmuramic acid alpha-1-phosphate. N-Acetylmuramate + ATP <=> N-Acetylmuramic acid alpha-1-phosphate + ADP (R11024, EC 2.7.1.221). Catalysed by N-acetylmuramate 1-kinase: WJ16_13915.
4. N-Acetylmuramic acid alpha-1-phosphate <=> UDP-N-acetylmuramate. N-Acetylmuramic acid alpha-1-phosphate + UTP <=> UDP-N-acetylmuramate + Diphosphate (R11025, EC 2.7.7.99). Catalysed by N-acetyl-alpha-D-muramate 1-phosphate uridylyltransferase: WJ16_13920.

## Reaction sequence 60
1. 3-Phospho-D-glycerate <=> 3-Phosphonooxypyruvate. 3-Phospho-D-glycerate + NAD+ <=> 3-Phosphonooxypyruvate + NADH + H+ (R01513, EC 1.1.1.95). Catalysed by D-3-phosphoglycerate dehydrogenase / 2-oxoglutarate reductase: WJ16_15885, WJ16_18615, WJ16_27330.
2. 3-Phosphonooxypyruvate <=> O-Phospho-L-serine. O-Phospho-L-serine + 2-Oxoglutarate <=> 3-Phosphonooxypyruvate + L-Glutamate (R04173, EC 2.6.1.52). Catalysed by phosphoserine aminotransferase: WJ16_04855.
3. O-Phospho-L-serine <=> L-Serine. O-Phospho-L-serine + H2O <=> L-Serine + Orthophosphate (R00582, EC 3.1.3.3). Catalysed by phosphoserine phosphatase: WJ16_09125.

## Reaction sequence 61
1. Chorismate <=> Prephenate (R01715, EC 5.4.99.5). Catalysed by chorismate mutase: WJ16_04665; chorismate mutase / prephenate dehydratase: WJ16_04860.
2. Prephenate <=> Phenylpyruvate. Prephenate <=> Phenylpyruvate + H2O + CO2 (R01373, EC 4.2.1.51, 4.2.1.91). Catalysed by cyclohexadienyl dehydratase: WJ16_00545; chorismate mutase / prephenate dehydratase: WJ16_04860.
3. Phenylpyruvate <=> L-Phenylalanine. L-Phenylalanine + 2-Oxoglutarate <=> Phenylpyruvate + L-Glutamate (R00694, EC 2.6.1.1, 2.6.1.57, 2.6.1.9). Catalysed by aspartate aminotransferase: WJ16_18635; histidinol-phosphate aminotransferase: WJ16_01765, WJ16_14295; aromatic-amino-acid transaminase: WJ16_11480, WJ16_25755.

## Reaction sequence 62
1. L-Glutamate <=> L-Glutamyl 5-phosphate. ATP + L-Glutamate <=> ADP + L-Glutamyl 5-phosphate (R00239, EC 2.7.2.11). Catalysed by glutamate 5-kinase: WJ16_02545.
2. L-Glutamyl 5-phosphate <=> L-Glutamate 5-semialdehyde. L-Glutamate 5-semialdehyde + Orthophosphate + NADP+ <=> L-Glutamyl 5-phosphate + NADPH + H+ (R03313, EC 1.2.1.41). Catalysed by glutamate-5-semialdehyde dehydrogenase: WJ16_02900.
3. L-Glutamate 5-semialdehyde <=> (S)-1-Pyrroline-5-carboxylate. L-Glutamate 5-semialdehyde <=> (S)-1-Pyrroline-5-carboxylate + H2O (R03314). Non-enzymatic.
4. (S)-1-Pyrroline-5-carboxylate <=> L-Proline. L-Proline + NADP+ <=> (S)-1-Pyrroline-5-carboxylate + NADPH + H+ (R01251, EC 1.5.1.2). Catalysed by pyrroline-5-carboxylate reductase: WJ16_03255.

## Reaction sequence 63
1. Triacylglycerol <=> 1,2-Diacyl-sn-glycerol. Triacylglycerol + H2O <=> 1,2-Diacyl-sn-glycerol + Fatty acid (R02250, EC 3.1.1.3). Catalysed by triacylglycerol lipase: WJ16_06430, WJ16_23680.
2. 1,2-Diacyl-sn-glycerol <=> 1-Acylglycerol. 1,2-Diacyl-sn-glycerol + H2O <=> 1-Acylglycerol + Fatty acid (R02687, EC 3.1.1.3). Catalysed by triacylglycerol lipase: WJ16_06430, WJ16_23680.
3. 1-Acylglycerol <=> Glycerol. 1-Acylglycerol + H2O <=> Glycerol + Fatty acid (R01351, EC 3.1.1.23). Catalysed by acylglycerol lipase: WJ16_04935.

## Reaction sequence 64
1. alpha-D-Glucose <=> alpha-D-Glucose 6-phosphate. ATP + alpha-D-Glucose <=> ADP + alpha-D-Glucose 6-phosphate (R01786, EC 2.7.1.2). Catalysed by glucokinase: WJ16_04440.
2. alpha-D-Glucose 6-phosphate <=> D-Glucose 1-phosphate. D-Glucose 1-phosphate <=> alpha-D-Glucose 6-phosphate (R00959, EC 5.4.2.2). Catalysed by phosphomannomutase / phosphoglucomutase: WJ16_04115.
3. D-Glucose 1-phosphate <=> UDP-glucose. UTP + D-Glucose 1-phosphate <=> Diphosphate + UDP-glucose (R00289, EC 2.7.7.9). Catalysed by UTP--glucose-1-phosphate uridylyltransferase: WJ16_06960, WJ16_23980.

## Reaction sequence 65
1. Choline <=> Betaine aldehyde. Choline + Acceptor <=> Betaine aldehyde + Reduced acceptor (R01025, EC 1.1.99.1). Catalysed by choline dehydrogenase: WJ16_30050.
2. Betaine aldehyde <=> Betaine. Betaine aldehyde + NAD+ + H2O <=> Betaine + NADH + 2 H+ (R02565, EC 1.2.1.8). Catalysed by betaine-aldehyde dehydrogenase: WJ16_21165, WJ16_30045. Alternatively: Betaine aldehyde + NADP+ + H2O <=> Betaine + NADPH + 2 H+ (R02566, EC 1.2.1.8). Catalysed by betaine-aldehyde dehydrogenase: WJ16_21165, WJ16_30045.

## Reaction sequence 66
1. Phosphatidylethanolamine <=> Phosphatidyl-N-methylethanolamine. S-Adenosyl-L-methionine + Phosphatidylethanolamine <=> S-Adenosyl-L-homocysteine + Phosphatidyl-N-methylethanolamine (R02056, EC 2.1.1.17). Catalysed by phosphatidylethanolamine/phosphatidyl-N-methylethanolamine N-methyltransferase: WJ16_21020.
2. Phosphatidyl-N-methylethanolamine <=> Phosphatidyl-N-dimethylethanolamine. S-Adenosyl-L-methionine + Phosphatidyl-N-methylethanolamine <=> S-Adenosyl-L-homocysteine + Phosphatidyl-N-dimethylethanolamine (R03424, EC 2.1.1.71). Catalysed by phosphatidylethanolamine/phosphatidyl-N-methylethanolamine N-methyltransferase: WJ16_21020.
3. Phosphatidyl-N-dimethylethanolamine <=> Phosphatidylcholine. S-Adenosyl-L-methionine + Phosphatidyl-N-dimethylethanolamine <=> S-Adenosyl-L-homocysteine + Phosphatidylcholine (R01320, EC 2.1.1.71). Catalysed by phosphatidylethanolamine/phosphatidyl-N-methylethanolamine N-methyltransferase: WJ16_21020.

## Reaction sequence 67
1. Phosphatidate <=> CDP-diacylglycerol. CTP + Phosphatidate <=> Diphosphate + CDP-diacylglycerol (R01799, EC 2.7.7.41). Catalysed by phosphatidate cytidylyltransferase: WJ16_06615, WJ16_10340.
2. CDP-diacylglycerol <=> Phosphatidylserine. CDP-diacylglycerol + L-Serine <=> CMP + Phosphatidylserine (R01800, EC 2.7.8.8). Catalysed by CDP-diacylglycerol---serine O-phosphatidyltransferase: WJ16_11755.
3. Phosphatidylserine <=> Phosphatidylethanolamine. Phosphatidylserine <=> Phosphatidylethanolamine + CO2 (R02055, EC 4.1.1.65). Catalysed by phosphatidylserine decarboxylase: WJ16_11760, WJ16_17075.

## Reaction sequence 68
1. Carbamoyl phosphate + L-Ornithine <=> L-Citrulline. Carbamoyl phosphate + L-Ornithine <=> Orthophosphate + L-Citrulline (R01398, EC 2.1.3.3). Catalysed by ornithine carbamoyltransferase: WJ16_13110.
2. L-Citrulline + L-Aspartate <=> N-(L-Arginino)succinate. ATP + L-Citrulline + L-Aspartate <=> AMP + Diphosphate + N-(L-Arginino)succinate (R01954, EC 6.3.4.5). Catalysed by argininosuccinate synthase: WJ16_22645.
3. N-(L-Arginino)succinate <=> L-Arginine + Fumarate. N-(L-Arginino)succinate <=> Fumarate + L-Arginine (R01086, EC 4.3.2.1). Catalysed by argininosuccinate lyase: WJ16_12495.

## Reaction sequence 69
1. UDP-glucose <=> UDP-glucuronate. UDP-glucose + H2O + 2 NAD+ <=> UDP-glucuronate + 2 NADH + 2 H+ (R00286, EC 1.1.1.22). Catalysed by UDPglucose 6-dehydrogenase: WJ16_04900, WJ16_23245, WJ16_28790.
2. UDP-glucuronate <=> UDP-D-xylose. UDP-glucuronate <=> UDP-D-xylose + CO2 (R01384, EC 4.1.1.35). Catalysed by UDP-glucuronate decarboxylase: WJ16_28780.
3. UDP-D-xylose <=> UDP-L-arabinose. UDP-L-arabinose <=> UDP-D-xylose (R01473, EC 5.1.3.5). Catalysed by UDP-arabinose 4-epimerase: WJ16_28785.

## Reaction sequence 70
1. D-Fructose 6-phosphate <=> D-Mannose 6-phosphate. D-Mannose 6-phosphate <=> D-Fructose 6-phosphate (R00772, EC 5.3.1.8). Catalysed by mannose-1-phosphate guanylyltransferase / mannose-6-phosphate isomerase: WJ16_03450, WJ16_04050, cpsB (WJ16_23235), WJ16_25100.
2. D-Mannose 6-phosphate <=> D-Mannose 1-phosphate (R01818, EC 5.4.2.8). Catalysed by phosphomannomutase / phosphoglucomutase: WJ16_04115.
3. D-Mannose 1-phosphate <=> GDP-mannose. GTP + D-Mannose 1-phosphate <=> Diphosphate + GDP-mannose (R00885, EC 2.7.7.13). Catalysed by mannose-1-phosphate guanylyltransferase / mannose-6-phosphate isomerase: WJ16_03450, WJ16_04050, cpsB, WJ16_25100.

## Reaction sequence 71
1. GDP-mannose <=> GDP-4-dehydro-6-deoxy-D-mannose. GDP-mannose <=> GDP-4-dehydro-6-deoxy-D-mannose + H2O (R00888, EC 4.2.1.47). Catalysed by GDPmannose 4,6-dehydratase: WJ16_04055, WJ16_23950.
2. GDP-4-dehydro-6-deoxy-D-mannose <=> GDP-6-deoxy-D-talose. GDP-6-deoxy-D-talose + NAD+ <=> GDP-4-dehydro-6-deoxy-D-mannose + NADH + H+ (R03396, EC 1.1.1.135). Catalysed by GDP-6-deoxy-D-talose 4-dehydrogenase: WJ16_04060, WJ16_23945. Alternatively: GDP-6-deoxy-D-talose + NADP+ <=> GDP-4-dehydro-6-deoxy-D-mannose + NADPH + H+ (R03398, EC 1.1.1.135). Catalysed by GDP-6-deoxy-D-talose 4-dehydrogenase: WJ16_04060, WJ16_23945.

This pathway is Metabolic pathways - Burkholderia metallica.
KEGG pathway bmec01100
